# Riboflavin metabolism - Cupriavidus sp. ISTL7
KEGG pathway cupr00740
Organism: Cupriavidus sp. ISTL7 (Prokaryotes > Bacteria > Betaproteobacteria > Cupriavidus)
The steps and any description are KEGG's general ones. This genome's genes are matched to them by orthology.
Only part of this genome's gene assignments is listed here.
Class: Metabolism > Metabolism of cofactors and vitamins

Reactions
- GTP => 2,5-Diamino-6-(5-phospho-D-ribosylamino)pyrimidin-4(3H)-one. GTP + 4 H2O <=> Formate + 2,5-Diamino-6-(5-phospho-D-ribosylamino)pyrimidin-4(3H)-one + 2 Orthophosphate (R00425, EC 3.5.4.25). Catalysed by GTP cyclohydrolase II: ribA (IC580_18495); 3,4-dihydroxy 2-butanone 4-phosphate synthase / GTP cyclohydrolase II: ribB (IC580_02910).
- 2,5-Diamino-6-(5-phospho-D-ribosylamino)pyrimidin-4(3H)-one => 5-Amino-6-(5'-phosphoribosylamino)uracil. 2,5-Diamino-6-(5-phospho-D-ribosylamino)pyrimidin-4(3H)-one + H2O <=> 5-Amino-6-(5'-phosphoribosylamino)uracil + Ammonia (R03459, EC 3.5.4.26). Catalysed by diaminohydroxyphosphoribosylaminopyrimidine deaminase / 5-amino-6-(5-phosphoribosylamino)uracil reductase: ribD (IC580_02920).
- 5-Amino-6-(5'-phosphoribosylamino)uracil => 5-Amino-6-(5'-phospho-D-ribitylamino)uracil. 5-Amino-6-(5'-phospho-D-ribitylamino)uracil + NADP+ <=> 5-Amino-6-(5'-phosphoribosylamino)uracil + NADPH + H+ (R03458, EC 1.1.1.193). Catalysed by diaminohydroxyphosphoribosylaminopyrimidine deaminase / 5-amino-6-(5-phosphoribosylamino)uracil reductase: ribD.
- D-Ribulose 5-phosphate => L-3,4-Dihydroxybutan-2-one 4-phosphate. D-Ribulose 5-phosphate <=> L-3,4-Dihydroxybutan-2-one 4-phosphate + Formate (R07281, EC 4.1.99.12). Catalysed by 3,4-dihydroxy 2-butanone 4-phosphate synthase: ribB (IC580_18340); 3,4-dihydroxy 2-butanone 4-phosphate synthase / GTP cyclohydrolase II: ribB.
- FMN => Reduced FMN. Reduced FMN + NADP+ <=> FMN + NADPH + H+ (R05706, EC 1.5.1.38). Catalysed by FMN reductase: ssuE (IC580_20485).
